Fatty acid biosynthesis - Chlamydia psittaci 01DC12
KEGG pathway cpsd00061
Organism: Chlamydia psittaci 01DC12 (Prokaryotes > Bacteria > Chlamydiota > Chlamydia)
Genes are placed on KEGG's reference pathway by orthology. The organism may not use every step.
Class: Metabolism > Lipid metabolism

[Fatty acid biosynthesis, elongation (module M00083, complete in this genome)]
Step 1: Acetyl-[acyl-carrier protein] + Malonyl-[acyl-carrier protein] => Acetoacetyl-[acp]. Acetyl-[acyl-carrier protein] + Malonyl-[acyl-carrier protein] <=> Acetoacetyl-[acp] + CO2 + Acyl-carrier protein (R04355, EC 2.3.1.179). Catalysed by 3-oxoacyl-[acyl-carrier-protein] synthase II: fabF (BN356_8371).
Step 2: Acetoacetyl-[acp] <=> (3R)-3-Hydroxybutanoyl-[acyl-carrier protein]. (3R)-3-Hydroxybutanoyl-[acyl-carrier protein] + NADP+ <=> Acetoacetyl-[acp] + NADPH + H+ (R04533, EC 1.1.1.100). Catalysed by 3-oxoacyl-[acyl-carrier protein] reductase: fabG (BN356_4821).
Step 3: (3R)-3-Hydroxybutanoyl-[acyl-carrier protein] <=> But-2-enoyl-[acyl-carrier protein]. (3R)-3-Hydroxybutanoyl-[acyl-carrier protein] <=> But-2-enoyl-[acyl-carrier protein] + H2O (R04428, EC 4.2.1.59). Catalysed by 3-hydroxyacyl-[acyl-carrier-protein] dehydratase: fabZ (BN356_0941).
Step 4: But-2-enoyl-[acyl-carrier protein] <=> Butyryl-[acp]. Butyryl-[acp] + NAD+ <=> But-2-enoyl-[acyl-carrier protein] + NADH + H+ (R04429, EC 1.3.1.9). Catalysed by enoyl-[acyl-carrier protein] reductase I: BN356_3851. Alternatively: Butyryl-[acp] + NADP+ <=> But-2-enoyl-[acyl-carrier protein] + NADPH + H+ (R04430, EC 1.3.1.10). Catalysed by enoyl-[acyl-carrier protein] reductase I: BN356_3851.
Step 5: Butyryl-[acp] + Malonyl-[acyl-carrier protein] => 3-Oxohexanoyl-[acp]. Butyryl-[acp] + Malonyl-[acyl-carrier protein] <=> 3-Oxohexanoyl-[acp] + CO2 + Acyl-carrier protein (R04952, EC 2.3.1.179). Catalysed by 3-oxoacyl-[acyl-carrier-protein] synthase II: fabF.
Step 6: 3-Oxohexanoyl-[acp] <=> (3R)-3-Hydroxyhexanoyl-[acyl-carrier protein]. (3R)-3-Hydroxyhexanoyl-[acyl-carrier protein] + NADP+ <=> 3-Oxohexanoyl-[acp] + NADPH + H+ (R04953, EC 1.1.1.100). Catalysed by 3-oxoacyl-[acyl-carrier protein] reductase: fabG.
Step 7: (3R)-3-Hydroxyhexanoyl-[acyl-carrier protein] <=> trans-Hex-2-enoyl-[acp]. (3R)-3-Hydroxyhexanoyl-[acyl-carrier protein] <=> trans-Hex-2-enoyl-[acp] + H2O (R04954, EC 4.2.1.59). Catalysed by 3-hydroxyacyl-[acyl-carrier-protein] dehydratase: fabZ.
Step 8: trans-Hex-2-enoyl-[acp] <=> Hexanoyl-[acp]. Hexanoyl-[acp] + NAD+ <=> trans-Hex-2-enoyl-[acp] + NADH + H+ (R04955, EC 1.3.1.9). Catalysed by enoyl-[acyl-carrier protein] reductase I: BN356_3851. Alternatively: Hexanoyl-[acp] + NADP+ <=> trans-Hex-2-enoyl-[acp] + NADPH + H+ (R04956, EC 1.3.1.10). Catalysed by enoyl-[acyl-carrier protein] reductase I: BN356_3851.
Step 9: Hexanoyl-[acp] + Malonyl-[acyl-carrier protein] => 3-Oxooctanoyl-[acp]. Hexanoyl-[acp] + Malonyl-[acyl-carrier protein] <=> 3-Oxooctanoyl-[acp] + CO2 + Acyl-carrier protein (R04957, EC 2.3.1.179). Catalysed by 3-oxoacyl-[acyl-carrier-protein] synthase II: fabF.
Step 10: 3-Oxooctanoyl-[acp] <=> (3R)-3-Hydroxyoctanoyl-[acyl-carrier protein]. (3R)-3-Hydroxyoctanoyl-[acyl-carrier protein] + NADP+ <=> 3-Oxooctanoyl-[acp] + NADPH + H+ (R04536, EC 1.1.1.100). Catalysed by 3-oxoacyl-[acyl-carrier protein] reductase: fabG.
Step 11: (3R)-3-Hydroxyoctanoyl-[acyl-carrier protein] <=> trans-Oct-2-enoyl-[acp]. (3R)-3-Hydroxyoctanoyl-[acyl-carrier protein] <=> trans-Oct-2-enoyl-[acp] + H2O (R04537, EC 4.2.1.59). Catalysed by 3-hydroxyacyl-[acyl-carrier-protein] dehydratase: fabZ.
Step 12: trans-Oct-2-enoyl-[acp] <=> Octanoyl-[acp]. Octanoyl-[acp] + NAD+ <=> trans-Oct-2-enoyl-[acp] + NADH + H+ (R04958, EC 1.3.1.9). Catalysed by enoyl-[acyl-carrier protein] reductase I: BN356_3851. Alternatively: Octanoyl-[acp] + NADP+ <=> trans-Oct-2-enoyl-[acp] + NADPH + H+ (R04959, EC 1.3.1.10). Catalysed by enoyl-[acyl-carrier protein] reductase I: BN356_3851.
Step 13: Octanoyl-[acp] + Malonyl-[acyl-carrier protein] => 3-Oxodecanoyl-[acp]. Octanoyl-[acp] + Malonyl-[acyl-carrier protein] <=> 3-Oxodecanoyl-[acp] + CO2 + Acyl-carrier protein (R04960, EC 2.3.1.179). Catalysed by 3-oxoacyl-[acyl-carrier-protein] synthase II: fabF.
Step 14: 3-Oxodecanoyl-[acp] <=> (3R)-3-Hydroxydecanoyl-[acyl-carrier protein]. (3R)-3-Hydroxydecanoyl-[acyl-carrier protein] + NADP+ <=> 3-Oxodecanoyl-[acp] + NADPH (R04534, EC 1.1.1.100). Catalysed by 3-oxoacyl-[acyl-carrier protein] reductase: fabG.
Step 15: (3R)-3-Hydroxydecanoyl-[acyl-carrier protein] <=> trans-Dec-2-enoyl-[acp]. (3R)-3-Hydroxydecanoyl-[acyl-carrier protein] <=> trans-Dec-2-enoyl-[acp] + H2O (R04535, EC 4.2.1.59). Catalysed by 3-hydroxyacyl-[acyl-carrier-protein] dehydratase: fabZ.
Step 16: trans-Dec-2-enoyl-[acp] <=> Decanoyl-[acp]. Decanoyl-[acp] + NAD+ <=> trans-Dec-2-enoyl-[acp] + NADH + H+ (R04961, EC 1.3.1.9). Catalysed by enoyl-[acyl-carrier protein] reductase I: BN356_3851. Alternatively: Decanoyl-[acp] + NADP+ <=> trans-Dec-2-enoyl-[acp] + NADPH + H+ (R04962, EC 1.3.1.10). Catalysed by enoyl-[acyl-carrier protein] reductase I: BN356_3851.
Step 17: Decanoyl-[acp] + Malonyl-[acyl-carrier protein] => 3-Oxododecanoyl-[acp]. Decanoyl-[acp] + Malonyl-[acyl-carrier protein] <=> 3-Oxododecanoyl-[acp] + CO2 + Acyl-carrier protein (R04963, EC 2.3.1.179). Catalysed by 3-oxoacyl-[acyl-carrier-protein] synthase II: fabF.
Step 18: 3-Oxododecanoyl-[acp] <=> (3R)-3-Hydroxydodecanoyl-[acyl-carrier protein]. (3R)-3-Hydroxydodecanoyl-[acyl-carrier protein] + NADP+ <=> 3-Oxododecanoyl-[acp] + NADPH + H+ (R04964, EC 1.1.1.100). Catalysed by 3-oxoacyl-[acyl-carrier protein] reductase: fabG.
Step 19: (3R)-3-Hydroxydodecanoyl-[acyl-carrier protein] <=> trans-Dodec-2-enoyl-[acp]. (3R)-3-Hydroxydodecanoyl-[acyl-carrier protein] <=> trans-Dodec-2-enoyl-[acp] + H2O (R04965, EC 4.2.1.59). Catalysed by 3-hydroxyacyl-[acyl-carrier-protein] dehydratase: fabZ.
Step 20: trans-Dodec-2-enoyl-[acp] <=> Dodecanoyl-[acyl-carrier protein]. Dodecanoyl-[acyl-carrier protein] + NAD+ <=> trans-Dodec-2-enoyl-[acp] + NADH + H+ (R04724, EC 1.3.1.9). Catalysed by enoyl-[acyl-carrier protein] reductase I: BN356_3851. Alternatively: Dodecanoyl-[acyl-carrier protein] + NADP+ <=> trans-Dodec-2-enoyl-[acp] + NADPH + H+ (R04725, EC 1.3.1.10). Catalysed by enoyl-[acyl-carrier protein] reductase I: BN356_3851.
Step 21: Dodecanoyl-[acyl-carrier protein] + Malonyl-[acyl-carrier protein] => 3-Oxotetradecanoyl-[acp]. Dodecanoyl-[acyl-carrier protein] + Malonyl-[acyl-carrier protein] <=> 3-Oxotetradecanoyl-[acp] + CO2 + Acyl-carrier protein (R04726, EC 2.3.1.179). Catalysed by 3-oxoacyl-[acyl-carrier-protein] synthase II: fabF.
Step 22: 3-Oxotetradecanoyl-[acp] <=> (3R)-3-Hydroxytetradecanoyl-[acyl-carrier protein]. (3R)-3-Hydroxytetradecanoyl-[acyl-carrier protein] + NADP+ <=> 3-Oxotetradecanoyl-[acp] + NADPH + H+ (R04566, EC 1.1.1.100). Catalysed by 3-oxoacyl-[acyl-carrier protein] reductase: fabG.
Step 23: (3R)-3-Hydroxytetradecanoyl-[acyl-carrier protein] <=> trans-Tetradec-2-enoyl-[acp]. (3R)-3-Hydroxytetradecanoyl-[acyl-carrier protein] <=> trans-Tetradec-2-enoyl-[acp] + H2O (R04568, EC 4.2.1.59). Catalysed by 3-hydroxyacyl-[acyl-carrier-protein] dehydratase: fabZ.
Step 24: trans-Tetradec-2-enoyl-[acp] <=> Tetradecanoyl-[acp]. Tetradecanoyl-[acp] + NAD+ <=> trans-Tetradec-2-enoyl-[acp] + NADH + H+ (R04966, EC 1.3.1.9). Catalysed by enoyl-[acyl-carrier protein] reductase I: BN356_3851. Alternatively: Tetradecanoyl-[acp] + NADP+ <=> trans-Tetradec-2-enoyl-[acp] + NADPH + H+ (R04967, EC 1.3.1.10). Catalysed by enoyl-[acyl-carrier protein] reductase I: BN356_3851.
Step 25: Tetradecanoyl-[acp] + Malonyl-[acyl-carrier protein] => 3-Oxohexadecanoyl-[acp]. Tetradecanoyl-[acp] + Malonyl-[acyl-carrier protein] <=> 3-Oxohexadecanoyl-[acp] + CO2 + Acyl-carrier protein (R04968, EC 2.3.1.179). Catalysed by 3-oxoacyl-[acyl-carrier-protein] synthase II: fabF.
Step 26: 3-Oxohexadecanoyl-[acp] <=> (3R)-3-Hydroxypalmitoyl-[acyl-carrier protein]. (3R)-3-Hydroxypalmitoyl-[acyl-carrier protein] + NADP+ <=> 3-Oxohexadecanoyl-[acp] + NADPH + H+ (R04543, EC 1.1.1.100). Catalysed by 3-oxoacyl-[acyl-carrier protein] reductase: fabG.
Step 27: (3R)-3-Hydroxypalmitoyl-[acyl-carrier protein] <=> trans-Hexadec-2-enoyl-[acp]. (3R)-3-Hydroxypalmitoyl-[acyl-carrier protein] <=> trans-Hexadec-2-enoyl-[acp] + H2O (R04544, EC 4.2.1.59). Catalysed by 3-hydroxyacyl-[acyl-carrier-protein] dehydratase: fabZ.
Step 28: trans-Hexadec-2-enoyl-[acp] <=> Hexadecanoyl-[acp]. Hexadecanoyl-[acp] + NAD+ <=> trans-Hexadec-2-enoyl-[acp] + NADH + H+ (R04969, EC 1.3.1.9). Catalysed by enoyl-[acyl-carrier protein] reductase I: BN356_3851. Alternatively: Hexadecanoyl-[acp] + NADP+ <=> trans-Hexadec-2-enoyl-[acp] + NADPH + H+ (R04970, EC 1.3.1.10). Catalysed by enoyl-[acyl-carrier protein] reductase I: BN356_3851.

[Fatty acid biosynthesis, initiation (module M00082, complete in this genome)]
Step 1: Acetyl-CoA <=> Malonyl-CoA. ATP + Acetyl-CoA + HCO3- <=> ADP + Orthophosphate + Malonyl-CoA (R00742, EC 6.4.1.2). Catalysed by acetyl-CoA carboxylase, biotin carboxylase subunit: accC (BN356_5511); acetyl-CoA carboxylase carboxyl transferase subunit alpha: accA (BN356_3771); acetyl-CoA carboxylase carboxyl transferase subunit beta: BN356_3431; acetyl-CoA carboxylase biotin carboxyl carrier protein: BN356_5501.
Step 2: Malonyl-CoA => Malonyl-[acyl-carrier protein]. Malonyl-CoA + Acyl-carrier protein <=> CoA + Malonyl-[acyl-carrier protein] (R01626, EC 2.3.1.39). Catalysed by [acyl-carrier-protein] S-malonyltransferase: fabD (BN356_4811).
Step 3: From the substrate of step 1: Acetyl-CoA => Acetyl-[acyl-carrier protein]. Reaction R01624. No gene is listed for this step.
Step 4: Acetyl-[acyl-carrier protein] + Malonyl-[acyl-carrier protein] => Acetoacetyl-[acp]. Reaction R04355 (fabF), as in step 1 of module M00083.
* Alternative to steps 3-4: Acetyl-CoA + Malonyl-[acyl-carrier protein] => Acetoacetyl-[acp]. Acetyl-CoA + Malonyl-[acyl-carrier protein] <=> Acetoacetyl-[acp] + CoA + CO2 (R10707, EC 2.3.1.180). Catalysed by 3-oxoacyl-[acyl-carrier-protein] synthase III: fabH (BN356_4801).

[Further reactions]
* Acyl-[acyl-carrier protein] + Malonyl-[acyl-carrier protein] => 3-Oxoacyl-[acyl-carrier protein]. Acyl-[acyl-carrier protein] + Malonyl-[acyl-carrier protein] <=> 3-Oxoacyl-[acyl-carrier protein] + CO2 + Acyl-carrier protein (R02768, EC 2.3.1.179). Catalysed by 3-oxoacyl-[acyl-carrier-protein] synthase II: fabF.
* 3-Oxoacyl-[acyl-carrier protein] <=> (3R)-3-Hydroxyacyl-[acyl-carrier protein]. (3R)-3-Hydroxyacyl-[acyl-carrier protein] + NADP+ <=> 3-Oxoacyl-[acyl-carrier protein] + NADPH + H+ (R02767, EC 1.1.1.100). Catalysed by 3-oxoacyl-[acyl-carrier protein] reductase: fabG.
* (3R)-3-Hydroxyacyl-[acyl-carrier protein] <=> trans-2,3-Dehydroacyl-[acyl-carrier protein]. (3R)-3-Hydroxyacyl-[acyl-carrier protein] <=> trans-2,3-Dehydroacyl-[acyl-carrier protein] + H2O (R10208, EC 4.2.1.59). Catalysed by 3-hydroxyacyl-[acyl-carrier-protein] dehydratase: fabZ.
* trans-2,3-Dehydroacyl-[acyl-carrier protein] <=> Acyl-[acyl-carrier protein]. Acyl-[acyl-carrier protein] + NAD+ <=> trans-2,3-Dehydroacyl-[acyl-carrier protein] + NADH + H+ (R01403, EC 1.3.1.9). Catalysed by enoyl-[acyl-carrier protein] reductase I: BN356_3851.
* trans-2,3-Dehydroacyl-[acyl-carrier protein] <=> Acyl-[acyl-carrier protein]. Acyl-[acyl-carrier protein] + NADP+ <=> trans-2,3-Dehydroacyl-[acyl-carrier protein] + NADPH + H+ (R01404, EC 1.3.1.10). Catalysed by enoyl-[acyl-carrier protein] reductase I: BN356_3851.
* Hexadecanoyl-[acp] + Malonyl-[acyl-carrier protein] => 3-Oxostearoyl-[acp]. Hexadecanoyl-[acp] + Malonyl-[acyl-carrier protein] <=> 3-Oxostearoyl-[acp] + Acyl-carrier protein + CO2 (R07762, EC 2.3.1.179). Catalysed by 3-oxoacyl-[acyl-carrier-protein] synthase II: fabF.
* 3-Oxostearoyl-[acp] <=> (3R)-3-Hydroxyoctadecanoyl-[acyl-carrier protein]. 3-Oxostearoyl-[acp] + NADPH + H+ <=> (3R)-3-Hydroxyoctadecanoyl-[acyl-carrier protein] + NADP+ (R07763, EC 1.1.1.100). Catalysed by 3-oxoacyl-[acyl-carrier protein] reductase: fabG.
* (3R)-3-Hydroxyoctadecanoyl-[acyl-carrier protein] <=> (2E)-Octadecenoyl-[acp]. (3R)-3-Hydroxyoctadecanoyl-[acyl-carrier protein] <=> (2E)-Octadecenoyl-[acp] + H2O (R07764, EC 2.3.1.-, 4.2.1.-). Catalysed by 3-hydroxyacyl-[acyl-carrier-protein] dehydratase: fabZ.
* (2E)-Octadecenoyl-[acp] <=> Octadecanoyl-[acyl-carrier protein]. (2E)-Octadecenoyl-[acp] + NADH + H+ <=> Octadecanoyl-[acyl-carrier protein] + NAD+ (R07765, EC 1.3.1.9). Catalysed by enoyl-[acyl-carrier protein] reductase I: BN356_3851.

[Other genes on the map]
* acpP (BN356_4831): acyl carrier protein [K02078]

[Compounds on the reference map, across all species]
Acetyl-CoA; Malonyl-CoA; Palmitoyl-CoA; Acyl-[acyl-carrier protein]; Acyl-carrier protein; Hexadecanoic acid; Malonate; Long-chain fatty acid; 3-Oxoacyl-[acyl-carrier protein]; trans-2,3-Dehydroacyl-[acyl-carrier protein]; (9Z)-Octadecenoic acid; Oleoyl-[acyl-carrier protein]; Malonyl-[acyl-carrier protein]; (3R)-3-Hydroxyacyl-[acyl-carrier protein]; Octadecanoic acid; Decanoic acid; Dodecanoic acid; Long-chain acyl-CoA; Acetyl-[acyl-carrier protein]; Octadecanoyl-[acyl-carrier protein]; cis-Dec-3-enoyl-[acp]; But-2-enoyl-[acyl-carrier protein]; (3R)-3-Hydroxybutanoyl-[acyl-carrier protein]; (3R)-3-Hydroxydecanoyl-[acyl-carrier protein]; (3R)-3-Hydroxyoctanoyl-[acyl-carrier protein]; (3R)-3-Hydroxypalmitoyl-[acyl-carrier protein]; (3R)-3-Hydroxytetradecanoyl-[acyl-carrier protein]; Dodecanoyl-[acyl-carrier protein]; Acetoacetyl-[acp]; Butyryl-[acp]; 3-Oxohexanoyl-[acp]; (3R)-3-Hydroxyhexanoyl-[acyl-carrier protein]; trans-Hex-2-enoyl-[acp]; Hexanoyl-[acp]; 3-Oxooctanoyl-[acp]; trans-Oct-2-enoyl-[acp]; Octanoyl-[acp]; 3-Oxodecanoyl-[acp]; trans-Dec-2-enoyl-[acp]; Decanoyl-[acp]; 3-Oxododecanoyl-[acp]; (3R)-3-Hydroxydodecanoyl-[acyl-carrier protein]; trans-Dodec-2-enoyl-[acp]; 3-Oxotetradecanoyl-[acp]; trans-Tetradec-2-enoyl-[acp]; Tetradecanoyl-[acp]; 3-Oxohexadecanoyl-[acp]; trans-Hexadec-2-enoyl-[acp]; Hexadecanoyl-[acp]; Octanoic acid; Tetradecanoic acid; (9Z)-Hexadecenoic acid; 3-Oxostearoyl-[acp]; (3R)-3-Hydroxyoctadecanoyl-[acyl-carrier protein]; (2E)-Octadecenoyl-[acp]; Hexadecenoyl-[acyl-carrier protein]; Long-chain acyl-[acyl-carrier protein]; n-7 Unsaturated acyl-[acyl-carrier protein]

[Modules complete in this genome]
* Fatty acid biosynthesis, initiation (M00082)
* Fatty acid biosynthesis, elongation (M00083)

[Related pathways]
* Citrate cycle (TCA cycle); Glycerolipid metabolism; Glycerophospholipid metabolism; Pyruvate metabolism; Lipoic acid metabolism
